Organism: Bos taurus
Category: Metabolite Pathway / Metabolic
Propagated by homology from SMP0019317

Summary:
A triglyceride (TG, triacylglycerol, TAG, or triacylglyceride) is an ester derived from glycerol and three fatty acids. Triglycerides are the main constituents of body fat in humans and other animals, as well as vegetable fat. They are also present in the blood to enable the bidirectional transference of adipose fat and blood glucose from the liver, and are a major component of human skin oils. (Wikipedia) De novo biosynthesis of triglycerides is also known as the phosphatidic acid pathway, and it is mainly associated with the liver and adipose tissue. All membrane-localized enzymes are coloured dark green in the image. First, dihydroxyacetone phosphate (or glycerone phosphate) from glycolysis is used by the cytosolic enzyme glycerol-3-phosphate dehydrogenase [NAD(+)] to synthesize sn-glycerol 3-phosphate. Second, the mitochondrial outer membrane enzyme glycerol-3-phosphate acyltransferase esterifies an acyl-group to the sn-1 position of sn-glycerol 3-phosphate to form 1-acyl-sn-glycerol 3-phosphate (lysophosphatidic acid or LPA). The next three steps are localized to the endoplasmic reticulum membrane. The enzyme 1-acyl-sn-glycerol-3-phosphate acyltransferase converts LPA into phosphatidic acid (1,2-diacyl-sn-glycerol 3-phosphate) by esterifying an acyl-group to the sn-2 position of the glycerol backbone. Next, magnesium-dependent phosphatidate phosphatase catalyzes the conversion of phosphatidic acid into diacylglycerol. Last, the enzyme diacylglycerol O-acyltransferase synthesizes triacylglycerol from diacylglycerol and a fatty acyl-CoA.

Reactions among these elements:
1. Dihydroxyacetone phosphate + NADH => Glycerol 3-phosphate + NAD; catalysed by Glycerol-3-phosphate dehydrogenase [NAD(+)], cytoplasmic (GPD1)
2. Eicosanoyl-CoA + Glycerol 3-phosphate => Coenzyme A + LysoPA(20:0/0:0); catalysed by Glycerol-3-phosphate acyltransferase (GNPAT)
3. LysoPA(20:0/0:0) + Osbondoyl-CoA => Coenzyme A + PA(20:0/22:5(4Z,7Z,10Z,13Z,16Z)); catalysed by 1-Acyl-sn-glycerol-3-phosphate acyltransferase (AGPAT1)
4. PA(20:0/22:5(4Z,7Z,10Z,13Z,16Z)) + Water => DG(20:0/22:5(4Z,7Z,10Z,13Z,16Z)/0:0) + Phosphate; catalysed by Phosphatidate phosphatase
5. DG(20:0/22:5(4Z,7Z,10Z,13Z,16Z)/0:0) + Eicosanoyl-CoA => TG(20:0/22:5(4Z,7Z,10Z,13Z,16Z)/20:0) + Coenzyme A; catalysed by Diacylglycerol O-acyltransferase

Proteins:
Glycerol-3-phosphate dehydrogenase [NAD(+)], cytoplasmic (GPD1, Q5EA88)

Metabolites:
Coenzyme A; DG(20:0/22:5(4Z,7Z,10Z,13Z,16Z)/0:0); Dihydroxyacetone phosphate; Eicosanoyl-CoA; Glycerol 3-phosphate; Hydrogen Ion; LysoPA(20:0/0:0); NAD; NADH; Osbondoyl-CoA; PA(20:0/22:5(4Z,7Z,10Z,13Z,16Z)); Phosphate; TG(20:0/22:5(4Z,7Z,10Z,13Z,16Z)/20:0); Water

References:
PMID 16305752, PMID 16276094, PMID 11860120, PMID 19393038, PMID 11827942, PMID 12077321

Pathway: De Novo Triacylglycerol Biosynthesis TG(20:0/22:5(4Z,7Z,10Z,13Z,16Z)/20:0) (SMP0152921)